Path2Models BMID000000140955: Synthesis and degradation of ketone bodies
Organism: Leptotrichia buccalis (strain ATCC 14201 / DSM 1135 / JCM 12969 / NCTC 10249)
1 reaction and 1 gene.
The model assigns no subsystems; reactions are grouped by the KEGG pathway of their KEGG reaction, so a group may be only a fragment of its pathway. Arrows are two-way because the pipeline did not curate directions.

1. acetyl-CoA:acetoacetyl-CoA C-acetyltransferase (thioester-hydrolysing, carboxymethyl-forming), EC 2.3.3.10, 4.1.3.5
   H(+) + CoA + (3S)-3-hydroxy-3-methylglutaryl-CoA(5-) <=> acetoacetyl-CoA(4-) + H2O + acetyl-CoA(4-)  (intracellular)
   Genes: Lebu_0852
   KEGG R01978